A KEGG organism pathway
Organism: Anaplasma phagocytophilum Dog2 (Prokaryotes > Bacteria > Alphaproteobacteria > Anaplasma)
Genes are placed on KEGG's reference pathway by orthology. The organism may not use every step.

[Genes]
YYY_01665: ribonuclease E [K08300; EC 3.1.26.12]
eno (YYY_03285): enolase [K01689; EC 4.2.1.11]
YYY_03595: polynucleotide phosphorylase [K00962; EC 2.7.7.8]
rho (YYY_00310): transcription termination factor Rho [K03628]
rho (YYY_04945): transcription termination factor Rho [K03628]
YYY_04795: Pmetallo-beta-lactamase [K12574; EC 3.1.-.-]
dnaK (YYY_01670): molecular chaperone DnaK [K04043]
YYY_01165: molecular chaperone GroeL [K04077; EC 5.6.1.7]
YYY_05690: poly(A) polymerase [K00970; EC 2.7.7.19]

The pathway described above: RNA degradation - Anaplasma phagocytophilum Dog2
KEGG pathway apd03018
Class: Genetic Information Processing > Folding, sorting and degradation
